# Metabolic pathways - Brevibacterium luteolum (part 2 of 6)
KEGG pathway blut01100
Organism: Brevibacterium luteolum (Prokaryotes > Bacteria > Actinomycetota > Brevibacterium)
Derived from the reference map by orthology, which does not show that the pathway is active here.

[Pyrimidine ribonucleotide biosynthesis, UMP => UDP/UTP,CDP/CTP (module M00052, complete in this genome)]
3. UTP <=> CTP. ATP + UTP + Ammonia <=> ADP + Orthophosphate + CTP (R00571, EC 6.3.4.2). Catalysed by CTP synthase: EW640_01540. Alternatively: ATP + UTP + L-Glutamine + H2O <=> ADP + Orthophosphate + CTP + L-Glutamate (R00573, EC 6.3.4.2). Catalysed by CTP synthase: EW640_01540.
4. CTP <=> CDP. ATP + CDP <=> ADP + CTP (R00570, EC 2.7.4.6). Catalysed by nucleoside-diphosphate kinase: EW640_04485.

[Pentose phosphate pathway, non-oxidative phase, fructose-6P => ribose-5P (module M00007, complete in this genome)]
1. D-Fructose 6-phosphate + D-Glyceraldehyde 3-phosphate <=> D-Erythrose 4-phosphate + D-Xylulose 5-phosphate (R01067, EC 2.2.1.1). Catalysed by transketolase: EW640_03120.
2. D-Erythrose 4-phosphate + D-Fructose 6-phosphate <=> Sedoheptulose 7-phosphate + D-Glyceraldehyde 3-phosphate. Sedoheptulose 7-phosphate + D-Glyceraldehyde 3-phosphate <=> D-Erythrose 4-phosphate + D-Fructose 6-phosphate (R08575, EC 2.2.1.2). Catalysed by transaldolase: tal (EW640_03115).
3. Sedoheptulose 7-phosphate + D-Glyceraldehyde 3-phosphate <=> D-Ribose 5-phosphate + D-Xylulose 5-phosphate (R01641, EC 2.2.1.1). Catalysed by transketolase: EW640_03120.
4. D-Xylulose 5-phosphate <=> D-Ribulose 5-phosphate. D-Ribulose 5-phosphate <=> D-Xylulose 5-phosphate (R01529, EC 5.1.3.1). Catalysed by ribulose-phosphate 3-epimerase: rpe (EW640_02760).
5. D-Ribulose 5-phosphate <=> D-Ribose 5-phosphate. D-Ribose 5-phosphate <=> D-Ribulose 5-phosphate (R01056, EC 5.3.1.6). Catalysed by ribose 5-phosphate isomerase B: EW640_04605.

[Coenzyme A biosynthesis, pantothenate => CoA (module M00120, complete in this genome)]
1. Pantothenate <=> D-4'-Phosphopantothenate. ATP + Pantothenate <=> ADP + D-4'-Phosphopantothenate (R03018, EC 2.7.1.33). Catalysed by type I pantothenate kinase: EW640_06950.
2. D-4'-Phosphopantothenate <=> (R)-4'-Phosphopantothenoyl-L-cysteine. CTP + D-4'-Phosphopantothenate + L-Cysteine <=> CMP + Diphosphate + (R)-4'-Phosphopantothenoyl-L-cysteine (R04231, EC 6.3.2.5). Catalysed by phosphopantothenoylcysteine decarboxylase / phosphopantothenate---cysteine ligase: coaBC (EW640_02735).
3. (R)-4'-Phosphopantothenoyl-L-cysteine <=> Pantetheine 4'-phosphate. (R)-4'-Phosphopantothenoyl-L-cysteine <=> Pantetheine 4'-phosphate + CO2 (R03269, EC 4.1.1.36). Catalysed by phosphopantothenoylcysteine decarboxylase / phosphopantothenate---cysteine ligase: coaBC.
4. Pantetheine 4'-phosphate <=> Dephospho-CoA. ATP + Pantetheine 4'-phosphate <=> Diphosphate + Dephospho-CoA (R03035, EC 2.7.7.3). Catalysed by pantetheine-phosphate adenylyltransferase: EW640_00695.
5. Dephospho-CoA <=> CoA. ATP + Dephospho-CoA <=> ADP + CoA (R00130, EC 2.7.1.24). Catalysed by dephospho-CoA kinase: EW640_03035.

[Biotin biosynthesis, pimeloyl-ACP/CoA => biotin (module M00123, complete in this genome)]
1. Pimeloyl-[acyl-carrier protein] <=> 8-Amino-7-oxononanoate. Pimeloyl-[acyl-carrier protein] + L-Alanine <=> 8-Amino-7-oxononanoate + Acyl-carrier protein + CO2 (R10124, EC 2.3.1.47). Catalysed by 8-amino-7-oxononanoate synthase: EW640_03815.
2. New starting compound: Pimeloyl-CoA <=> 8-Amino-7-oxononanoate. Pimeloyl-CoA + L-Alanine <=> 8-Amino-7-oxononanoate + CoA + CO2 (R03210, EC 2.3.1.47). Catalysed by 8-amino-7-oxononanoate synthase: EW640_03815.
3. 8-Amino-7-oxononanoate <=> 7,8-Diaminononanoate. S-Adenosyl-L-methionine + 8-Amino-7-oxononanoate <=> S-Adenosyl-4-methylthio-2-oxobutanoate + 7,8-Diaminononanoate (R03231, EC 2.6.1.62). Catalysed by adenosylmethionine---8-amino-7-oxononanoate aminotransferase: EW640_03810.
4. 7,8-Diaminononanoate <=> Dethiobiotin. ATP + 7,8-Diaminononanoate + CO2 <=> ADP + Orthophosphate + Dethiobiotin (R03182, EC 6.3.3.3). Catalysed by dethiobiotin synthetase: bioD (EW640_03820).
5. Dethiobiotin <=> Biotin. Dethiobiotin + Sulfur donor + 2 S-Adenosyl-L-methionine + 2 e- + 2 H+ <=> Biotin + 2 L-Methionine + 2 5'-Deoxyadenosine (R01078, EC 2.8.1.6). Catalysed by biotin synthase: bioB (EW640_03805).

[Adenine ribonucleotide biosynthesis, IMP => ADP,ATP (module M00049, complete in this genome)]
1. IMP <=> N6-(1,2-Dicarboxyethyl)-AMP. GTP + IMP + L-Aspartate <=> GDP + Orthophosphate + N6-(1,2-Dicarboxyethyl)-AMP (R01135, EC 6.3.4.4). Catalysed by adenylosuccinate synthase: EW640_08770.
2. N6-(1,2-Dicarboxyethyl)-AMP <=> AMP. N6-(1,2-Dicarboxyethyl)-AMP <=> Fumarate + AMP (R01083, EC 4.3.2.2). Catalysed by adenylosuccinate lyase: EW640_10005.
3. AMP <=> ADP. ATP + AMP <=> 2 ADP (R00127, EC 2.7.4.3). Catalysed by adenylate kinase: EW640_14490.
4. ADP <=> ATP. ATP + NDP <=> ADP + Nucleoside triphosphate (R00331, EC 2.7.4.6). Catalysed by nucleoside-diphosphate kinase: EW640_04485.

[C1-unit interconversion, prokaryotes (module M00140, complete in this genome)]
1. Tetrahydrofolate <=> 5,10-Methylenetetrahydrofolate. 5,10-Methylenetetrahydrofolate + Glycine + H2O <=> Tetrahydrofolate + L-Serine (R00945, EC 2.1.2.1). Catalysed by glycine hydroxymethyltransferase: EW640_01740, EW640_14580.
2. 5,10-Methylenetetrahydrofolate <=> 5,10-Methenyltetrahydrofolate. 5,10-Methylenetetrahydrofolate + NADP+ <=> 5,10-Methenyltetrahydrofolate + NADPH (R01220, EC 1.5.1.5). Catalysed by methylenetetrahydrofolate dehydrogenase (NADP+) / methenyltetrahydrofolate cyclohydrolase: EW640_14585.
3. 5,10-Methenyltetrahydrofolate <=> 10-Formyltetrahydrofolate. 5,10-Methenyltetrahydrofolate + H2O <=> 10-Formyltetrahydrofolate + H+ (R01655, EC 3.5.4.9). Catalysed by methylenetetrahydrofolate dehydrogenase (NADP+) / methenyltetrahydrofolate cyclohydrolase: EW640_14585.
4. 10-Formyltetrahydrofolate <=> Tetrahydrofolate. Tetrahydrofolate + Formate + ATP <=> ADP + Orthophosphate + 10-Formyltetrahydrofolate (R00943, EC 6.3.4.3). Catalysed by formate--tetrahydrofolate ligase: EW640_07350.

[Betaine biosynthesis, choline => betaine (module M00555, complete in this genome)]
1. Choline <=> Betaine aldehyde. Choline + Oxygen <=> Betaine aldehyde + Hydrogen peroxide (R01022, EC 1.1.3.17). Catalysed by choline oxidase: EW640_10735.
2. Betaine aldehyde <=> Betaine. Betaine aldehyde + NAD+ + H2O <=> Betaine + NADH + 2 H+ (R02565, EC 1.2.1.8). Catalysed by betaine-aldehyde dehydrogenase: EW640_10730, EW640_10915. Alternatively: Betaine aldehyde + NADP+ + H2O <=> Betaine + NADPH + 2 H+ (R02566, EC 1.2.1.8). Catalysed by betaine-aldehyde dehydrogenase: EW640_10730, EW640_10915. Alternatively: Betaine aldehyde + Oxygen + H2O <=> Betaine + Hydrogen peroxide (R08211, EC 1.1.3.17). Catalysed by choline oxidase: EW640_10735.

[Glycine cleavage system (module M00621, complete in this genome)]
1. Glycine + Lipoylprotein <=> [Protein]-S8-aminomethyldihydrolipoyllysine + CO2 (R03425, EC 1.4.4.2). Catalysed by glycine cleavage system P protein (glycine dehydrogenase): gcvP (EW640_12250).
2. [Protein]-S8-aminomethyldihydrolipoyllysine + Tetrahydrofolate <=> Dihydrolipoylprotein + 5,10-Methylenetetrahydrofolate + Ammonia (R04125, EC 2.1.2.10). Catalysed by glycine cleavage system T protein (aminomethyltransferase): gcvT (EW640_12255).
3. Dihydrolipoylprotein <=> Lipoylprotein. Dihydrolipoylprotein + NAD+ <=> Lipoylprotein + NADH + H+ (R03815, EC 1.8.1.4). Catalysed by dihydrolipoyl dehydrogenase: lpdA.
4. From the substrate of step 2: Glycine + Tetrahydrofolate <=> Ammonia + 5,10-Methylenetetrahydrofolate. Glycine + Tetrahydrofolate + NAD+ <=> 5,10-Methylenetetrahydrofolate + Ammonia + CO2 + NADH + H+ (R01221, EC 1.4.1.27). Catalysed by glycine cleavage system P protein (glycine dehydrogenase): gcvP; dihydrolipoyl dehydrogenase: lpdA; glycine cleavage system T protein (aminomethyltransferase): gcvT; glycine cleavage system H protein: gcvH (EW640_01845), gcvH (EW640_12260).

[Leucine biosynthesis, 2-oxoisovalerate => 2-oxoisocaproate (module M00432, complete in this genome)]
1. 3-Methyl-2-oxobutanoic acid + Acetyl-CoA <=> alpha-Isopropylmalate. alpha-Isopropylmalate + CoA <=> Acetyl-CoA + 3-Methyl-2-oxobutanoic acid + H2O (R01213, EC 2.3.3.13). Catalysed by 2-isopropylmalate synthase: leuA (EW640_02230).
2. alpha-Isopropylmalate => (2R,3S)-3-Isopropylmalate. alpha-Isopropylmalate <=> 2-Isopropylmaleate + H2O (R03968, EC 4.2.1.33). Catalysed by 3-isopropylmalate/(R)-2-methylmalate dehydratase large subunit: leuC (EW640_00615); 3-isopropylmalate/(R)-2-methylmalate dehydratase small subunit: leuD (EW640_00620). Then: (2R,3S)-3-Isopropylmalate <=> 2-Isopropylmaleate + H2O (R04001, EC 4.2.1.33). Catalysed by 3-isopropylmalate/(R)-2-methylmalate dehydratase large subunit: leuC; 3-isopropylmalate/(R)-2-methylmalate dehydratase small subunit: leuD.
3. (2R,3S)-3-Isopropylmalate <=> 4-Methyl-2-oxopentanoate. (2R,3S)-3-Isopropylmalate + NAD+ <=> (2S)-2-Isopropyl-3-oxosuccinate + NADH + H+ (R04426, EC 1.1.1.85). Catalysed by 3-isopropylmalate dehydrogenase: EW640_00445. Then: 4-Methyl-2-oxopentanoate + CO2 <=> (2S)-2-Isopropyl-3-oxosuccinate (R01652). Non-enzymatic.

[Lipoic acid biosynthesis, plants and bacteria, octanoyl-ACP => dihydrolipoyl-E2/H (module M00881, complete in this genome)]
1. Octanoyl-[acp] <=> [Lipoyl-carrier protein E2]-N6-octanoyl-L-lysine. Octanoyl-[acp] + Lipoyl-carrier protein E2 <=> [Lipoyl-carrier protein E2]-N6-octanoyl-L-lysine + Acyl-carrier protein (R12427, EC 2.3.1.181). Catalysed by lipoyl(octanoyl) transferase: lipB (EW640_03745).
2. [Lipoyl-carrier protein E2]-N6-octanoyl-L-lysine <=> Enzyme N6-(dihydrolipoyl)lysine. [Lipoyl-carrier protein E2]-N6-octanoyl-L-lysine + [Fe-S] cluster scaffold protein carrying a [4Fe-4S]2+ cluster + 2 S-Adenosyl-L-methionine + 2 Reduced [2Fe-2S] ferredoxin + 8 H+ <=> Enzyme N6-(dihydrolipoyl)lysine + [Fe-S] cluster scaffold protein + 2 Hydrogen sulfide + 4 Fe2+ + 2 L-Methionine + 2 5'-Deoxyadenosine + 2 Oxidized [2Fe-2S] ferredoxin (R12423, EC 2.8.1.8). Catalysed by lipoyl synthase: lipA (EW640_03750).
3. From the substrate of step 1: Octanoyl-[acp] <=> [Glycine cleavage system H]-N6-octanoyl-L-lysine. Octanoyl-[acp] + Glycine cleavage system H <=> [Glycine cleavage system H]-N6-octanoyl-L-lysine + Acyl-carrier protein (R12428, EC 2.3.1.181). Catalysed by lipoyl(octanoyl) transferase: lipB.
4. [Glycine cleavage system H]-N6-octanoyl-L-lysine <=> Dihydrolipoylprotein. [Glycine cleavage system H]-N6-octanoyl-L-lysine + [Fe-S] cluster scaffold protein carrying a [4Fe-4S]2+ cluster + 2 S-Adenosyl-L-methionine + 2 Reduced [2Fe-2S] ferredoxin + 8 H+ <=> Dihydrolipoylprotein + [Fe-S] cluster scaffold protein + 2 Hydrogen sulfide + 4 Fe2+ + 2 L-Methionine + 2 5'-Deoxyadenosine + 2 Oxidized [2Fe-2S] ferredoxin (R12424, EC 2.8.1.8). Catalysed by lipoyl synthase: lipA.

[Guanine ribonucleotide degradation, GMP => Urate (module M00959, complete in this genome)]
1. GMP <=> Guanosine. GMP + H2O <=> Guanosine + Orthophosphate (R01227, EC 3.1.3.5). Catalysed by 5'-nucleotidase: EW640_07020.
2. Guanosine <=> Guanine. Guanosine + Orthophosphate <=> Guanine + alpha-D-Ribose 1-phosphate (R02147, EC 2.4.2.1). Catalysed by purine-nucleoside phosphorylase: EW640_06770; purine-nucleoside/S-methyl-5'-thioadenosine phosphorylase / adenosine deaminase: pgeF.
3. Guanine <=> Xanthine. Guanine + H2O <=> Xanthine + Ammonia (R01676, EC 3.5.4.3). Catalysed by guanine deaminase: EW640_03955, guaD (EW640_09375).
4. Xanthine <=> Urate. Reaction R02103 (EW640_09390, xdhB), as in step 7 of module M00958.

[Thiamine salvage pathway, HMP/HET => TMP (module M00899, complete in this genome)]
1. 5-(2-Hydroxyethyl)-4-methylthiazole <=> 4-Methyl-5-(2-phosphooxyethyl)thiazole. ATP + 5-(2-Hydroxyethyl)-4-methylthiazole <=> ADP + 4-Methyl-5-(2-phosphooxyethyl)thiazole (R04448, EC 2.7.1.50). Catalysed by hydroxyethylthiazole kinase: EW640_07130.
2. New starting compound: 4-Amino-5-hydroxymethyl-2-methylpyrimidine <=> 4-Amino-2-methyl-5-(phosphooxymethyl)pyrimidine. ATP + 4-Amino-5-hydroxymethyl-2-methylpyrimidine <=> ADP + 4-Amino-2-methyl-5-(phosphooxymethyl)pyrimidine (R03471, EC 2.7.1.49). Catalysed by hydroxymethylpyrimidine/phosphomethylpyrimidine kinase: thiD (EW640_07120), thiD (EW640_11120).
3. 4-Amino-2-methyl-5-(phosphooxymethyl)pyrimidine <=> 4-Amino-5-hydroxymethyl-2-methylpyrimidine diphosphate. ATP + 4-Amino-2-methyl-5-(phosphooxymethyl)pyrimidine <=> ADP + 4-Amino-5-hydroxymethyl-2-methylpyrimidine diphosphate (R04509, EC 2.7.4.7). Catalysed by hydroxymethylpyrimidine/phosphomethylpyrimidine kinase: thiD.
4. 4-Amino-5-hydroxymethyl-2-methylpyrimidine diphosphate + 4-Methyl-5-(2-phosphooxyethyl)thiazole <=> Thiamin monophosphate. 4-Amino-5-hydroxymethyl-2-methylpyrimidine diphosphate + 4-Methyl-5-(2-phosphooxyethyl)thiazole <=> Diphosphate + Thiamin monophosphate (R03223, EC 2.5.1.3). Catalysed by thiamine-phosphate pyrophosphorylase: thiE (EW640_07125).

[Serine biosynthesis, glycerate-3P => serine (module M00020, complete in this genome)]
1. 3-Phospho-D-glycerate <=> 3-Phosphonooxypyruvate. 3-Phospho-D-glycerate + NAD+ <=> 3-Phosphonooxypyruvate + NADH + H+ (R01513, EC 1.1.1.95). Catalysed by D-3-phosphoglycerate dehydrogenase / 2-oxoglutarate reductase: EW640_00435.
2. 3-Phosphonooxypyruvate <=> O-Phospho-L-serine. O-Phospho-L-serine + 2-Oxoglutarate <=> 3-Phosphonooxypyruvate + L-Glutamate (R04173, EC 2.6.1.52). Catalysed by phosphoserine aminotransferase: EW640_07725.
3. O-Phospho-L-serine <=> L-Serine. O-Phospho-L-serine + H2O <=> L-Serine + Orthophosphate (R00582, EC 3.1.3.3). Catalysed by phosphoserine phosphatase: serB (EW640_03235).

[Proline biosynthesis, glutamate => proline (module M00015, complete in this genome)]
1. L-Glutamate <=> L-Glutamyl 5-phosphate. ATP + L-Glutamate <=> ADP + L-Glutamyl 5-phosphate (R00239, EC 2.7.2.11). Catalysed by glutamate 5-kinase: EW640_04440.
2. L-Glutamyl 5-phosphate <=> L-Glutamate 5-semialdehyde. L-Glutamate 5-semialdehyde + Orthophosphate + NADP+ <=> L-Glutamyl 5-phosphate + NADPH + H+ (R03313, EC 1.2.1.41). Catalysed by glutamate-5-semialdehyde dehydrogenase: EW640_04435.
3. L-Glutamate 5-semialdehyde <=> (S)-1-Pyrroline-5-carboxylate. L-Glutamate 5-semialdehyde <=> (S)-1-Pyrroline-5-carboxylate + H2O (R03314). Non-enzymatic.
4. (S)-1-Pyrroline-5-carboxylate <=> L-Proline. L-Proline + NADP+ <=> (S)-1-Pyrroline-5-carboxylate + NADPH + H+ (R01251, EC 1.5.1.2). Catalysed by pyrroline-5-carboxylate reductase: proC (EW640_13965).

[UDP-Glc biosynthesis, Glc => UDP-Glc (module M00549, complete in this genome)]
1. alpha-D-Glucose <=> alpha-D-Glucose 6-phosphate. Reaction R02189 (EW640_03800), as in step 1 of module M00001.
2. alpha-D-Glucose 6-phosphate <=> D-Glucose 1-phosphate. D-Glucose 1-phosphate <=> alpha-D-Glucose 6-phosphate (R00959, EC 5.4.2.2). Catalysed by phosphoglucomutase: EW640_12410.
3. D-Glucose 1-phosphate <=> UDP-glucose. UTP + D-Glucose 1-phosphate <=> Diphosphate + UDP-glucose (R00289, EC 2.7.7.9). Catalysed by UTP--glucose-1-phosphate uridylyltransferase: galU (EW640_07585).

[Arginine biosynthesis, ornithine => arginine (module M00844, complete in this genome)]
1. Carbamoyl phosphate + L-Ornithine <=> L-Citrulline. Carbamoyl phosphate + L-Ornithine <=> Orthophosphate + L-Citrulline (R01398, EC 2.1.3.3). Catalysed by ornithine carbamoyltransferase: argF (EW640_01415).
2. L-Citrulline + L-Aspartate <=> N-(L-Arginino)succinate. ATP + L-Citrulline + L-Aspartate <=> AMP + Diphosphate + N-(L-Arginino)succinate (R01954, EC 6.3.4.5). Catalysed by argininosuccinate synthase: EW640_01425.
3. N-(L-Arginino)succinate <=> L-Arginine + Fumarate. N-(L-Arginino)succinate <=> Fumarate + L-Arginine (R01086, EC 4.3.2.1). Catalysed by argininosuccinate lyase: argH (EW640_01430).

[GDP-Man biosynthesis, Fru-6P => GDP-Man (module M01000, complete in this genome)]
1. D-Fructose 6-phosphate <=> D-Mannose 6-phosphate. D-Mannose 6-phosphate <=> D-Fructose 6-phosphate (R00772, EC 5.3.1.8). Catalysed by mannose-6-phosphate isomerase: manA (EW640_05920).
2. D-Mannose 6-phosphate <=> D-Mannose 1-phosphate (R01818, EC 5.4.2.8). Catalysed by phosphomannomutase: manB (EW640_05865), EW640_06775.
3. D-Mannose 1-phosphate <=> GDP-mannose. GTP + D-Mannose 1-phosphate <=> Diphosphate + GDP-mannose (R00885, EC 2.7.7.13). Catalysed by mannose-1-phosphate guanylyltransferase: EW640_00065.

[Cysteine biosynthesis, serine => cysteine (module M00021, complete in this genome)]
1. L-Serine <=> O-Acetyl-L-serine. L-Serine + Acetyl-CoA <=> O-Acetyl-L-serine + CoA (R00586, EC 2.3.1.30). Catalysed by serine O-acetyltransferase: cysE (EW640_00345).
2. O-Acetyl-L-serine + Hydrogen sulfide <=> L-Cysteine. O-Acetyl-L-serine + Hydrogen sulfide <=> L-Cysteine + Acetate (R00897, EC 2.5.1.47). Catalysed by cysteine synthase: cysK (EW640_00340).

[Proline degradation, proline => glutamate (module M00970, complete in this genome)]
1. L-Proline <=> (S)-1-Pyrroline-5-carboxylate. L-Proline + Quinone <=> (S)-1-Pyrroline-5-carboxylate + Hydroquinone (R01253, EC 1.5.5.2). Catalysed by RHH-type transcriptional regulator, proline utilization regulon repressor / proline dehydrogenase / delta 1-pyrroline-5-carboxylate dehydrogenase: EW640_12965.
2. (S)-1-Pyrroline-5-carboxylate <=> L-Glutamate 5-semialdehyde. L-Glutamate 5-semialdehyde <=> (S)-1-Pyrroline-5-carboxylate + H2O (R03314). Non-enzymatic.
3. L-Glutamate 5-semialdehyde <=> L-Glutamate. L-Glutamate 5-semialdehyde + NADP+ + H2O <=> L-Glutamate + NADPH + H+ (R13148, EC 1.2.1.88). Catalysed by RHH-type transcriptional regulator, proline utilization regulon repressor / proline dehydrogenase / delta 1-pyrroline-5-carboxylate dehydrogenase: EW640_12965.

[beta-Oxidation (module M00087, partly present)]
1. Palmitoyl-CoA <=> trans-Hexadec-2-enoyl-CoA. Palmitoyl-CoA + FAD <=> trans-Hexadec-2-enoyl-CoA + FADH2 (R01279, EC 1.3.3.6, 1.3.8.7). Catalysed by acyl-CoA oxidase: EW640_03315; acyl-CoA dehydrogenase: EW640_01620.
2. trans-Hexadec-2-enoyl-CoA <=> (S)-3-Hydroxyhexadecanoyl-CoA. (S)-3-Hydroxyhexadecanoyl-CoA <=> trans-Hexadec-2-enoyl-CoA + H2O (R04738, EC 4.2.1.17). Catalysed by enoyl-CoA hydratase: EW640_06515.
3. (S)-3-Hydroxyhexadecanoyl-CoA <=> 3-Oxopalmitoyl-CoA. Reaction R04737. No gene is listed for this step.
4. 3-Oxopalmitoyl-CoA <=> Tetradecanoyl-CoA + Acetyl-CoA. Tetradecanoyl-CoA + Acetyl-CoA <=> CoA + 3-Oxopalmitoyl-CoA (R03991, EC 2.3.1.16). Catalysed by acetyl-CoA acyltransferase: EW640_01640, EW640_07480.
5. Tetradecanoyl-CoA <=> trans-Tetradec-2-enoyl-CoA. Tetradecanoyl-CoA + FAD <=> trans-Tetradec-2-enoyl-CoA + FADH2 (R03990, EC 1.3.3.6, 1.3.8.7). Catalysed by acyl-CoA oxidase: EW640_03315; acyl-CoA dehydrogenase: EW640_01620.
6. trans-Tetradec-2-enoyl-CoA <=> (S)-3-Hydroxytetradecanoyl-CoA. (S)-3-Hydroxytetradecanoyl-CoA <=> trans-Tetradec-2-enoyl-CoA + H2O (R04740, EC 4.2.1.17). Catalysed by enoyl-CoA hydratase: EW640_06515.
7. (S)-3-Hydroxytetradecanoyl-CoA <=> 3-Oxotetradecanoyl-CoA. Reaction R04739. No gene is listed for this step.
8. 3-Oxotetradecanoyl-CoA <=> Lauroyl-CoA + Acetyl-CoA. Lauroyl-CoA + Acetyl-CoA <=> CoA + 3-Oxotetradecanoyl-CoA (R03858, EC 2.3.1.16). Catalysed by acetyl-CoA acyltransferase: EW640_01640, EW640_07480.
9. Lauroyl-CoA <=> 2-trans-Dodecenoyl-CoA. Lauroyl-CoA + FAD <=> 2-trans-Dodecenoyl-CoA + FADH2 (R03857, EC 1.3.3.6, 1.3.8.7). Catalysed by acyl-CoA oxidase: EW640_03315; acyl-CoA dehydrogenase: EW640_01620.
10. 2-trans-Dodecenoyl-CoA <=> (S)-3-Hydroxydodecanoyl-CoA. (S)-3-Hydroxydodecanoyl-CoA <=> 2-trans-Dodecenoyl-CoA + H2O (R04170, EC 4.2.1.17). Catalysed by enoyl-CoA hydratase: EW640_06515.
11. (S)-3-Hydroxydodecanoyl-CoA <=> 3-Oxododecanoyl-CoA. Reaction R04741. No gene is listed for this step.
12. 3-Oxododecanoyl-CoA <=> Decanoyl-CoA + Acetyl-CoA. Decanoyl-CoA + Acetyl-CoA <=> CoA + 3-Oxododecanoyl-CoA (R04742, EC 2.3.1.16). Catalysed by acetyl-CoA acyltransferase: EW640_01640, EW640_07480.
13. Decanoyl-CoA <=> trans-Dec-2-enoyl-CoA. Decanoyl-CoA + FAD <=> trans-Dec-2-enoyl-CoA + FADH2 (R04754, EC 1.3.3.6, 1.3.8.7). Catalysed by acyl-CoA oxidase: EW640_03315; acyl-CoA dehydrogenase: EW640_01620.
14. trans-Dec-2-enoyl-CoA <=> (S)-Hydroxydecanoyl-CoA. (S)-Hydroxydecanoyl-CoA <=> trans-Dec-2-enoyl-CoA + H2O (R04744, EC 4.2.1.17). Catalysed by enoyl-CoA hydratase: EW640_06515.
15. (S)-Hydroxydecanoyl-CoA <=> 3-Oxodecanoyl-CoA. Reaction R04743. No gene is listed for this step.
16. 3-Oxodecanoyl-CoA <=> Octanoyl-CoA + Acetyl-CoA. Octanoyl-CoA + Acetyl-CoA <=> CoA + 3-Oxodecanoyl-CoA (R03778, EC 2.3.1.16). Catalysed by acetyl-CoA acyltransferase: EW640_01640, EW640_07480.
17. Octanoyl-CoA <=> trans-Oct-2-enoyl-CoA. Octanoyl-CoA + FAD <=> trans-Oct-2-enoyl-CoA + FADH2 (R03777, EC 1.3.3.6, 1.3.8.7). Catalysed by acyl-CoA oxidase: EW640_03315; acyl-CoA dehydrogenase: EW640_01620.
18. trans-Oct-2-enoyl-CoA <=> (S)-3-Hydroxyoctanoyl-CoA. (S)-3-Hydroxyoctanoyl-CoA <=> trans-Oct-2-enoyl-CoA + H2O (R04746, EC 4.2.1.17). Catalysed by enoyl-CoA hydratase: EW640_06515.
19. (S)-3-Hydroxyoctanoyl-CoA <=> 3-Oxooctanoyl-CoA. Reaction R04745. No gene is listed for this step.
20. 3-Oxooctanoyl-CoA <=> Hexanoyl-CoA + Acetyl-CoA. Hexanoyl-CoA + Acetyl-CoA <=> CoA + 3-Oxooctanoyl-CoA (R04747, EC 2.3.1.16). Catalysed by acetyl-CoA acyltransferase: EW640_01640, EW640_07480.
21. Hexanoyl-CoA <=> trans-Hex-2-enoyl-CoA. Hexanoyl-CoA + FAD <=> trans-Hex-2-enoyl-CoA + FADH2 (R04751, EC 1.3.3.6, 1.3.8.7). Catalysed by acyl-CoA oxidase: EW640_03315; acyl-CoA dehydrogenase: EW640_01620.
22. trans-Hex-2-enoyl-CoA <=> (S)-Hydroxyhexanoyl-CoA. (S)-Hydroxyhexanoyl-CoA <=> trans-Hex-2-enoyl-CoA + H2O (R04749, EC 4.2.1.17). Catalysed by enoyl-CoA hydratase: EW640_06515.
23. (S)-Hydroxyhexanoyl-CoA <=> 3-Oxohexanoyl-CoA. Reaction R04748. No gene is listed for this step.
24. 3-Oxohexanoyl-CoA <=> Butanoyl-CoA + Acetyl-CoA. Acetyl-CoA + Butanoyl-CoA <=> CoA + 3-Oxohexanoyl-CoA (R01177, EC 2.3.1.16, 2.3.1.9). Catalysed by acetyl-CoA C-acetyltransferase: EW640_01640, EW640_03325, EW640_04680, EW640_09160; acetyl-CoA acyltransferase: EW640_01640, EW640_07480.
25. Butanoyl-CoA <=> Crotonoyl-CoA. Butanoyl-CoA + FAD <=> FADH2 + Crotonoyl-CoA (R01175, EC 1.3.3.6, 1.3.8.7). Catalysed by acyl-CoA oxidase: EW640_03315; acyl-CoA dehydrogenase: EW640_01620.
26. Crotonoyl-CoA <=> (S)-3-Hydroxybutanoyl-CoA. (S)-3-Hydroxybutanoyl-CoA <=> Crotonoyl-CoA + H2O (R03026, EC 4.2.1.17). Catalysed by enoyl-CoA hydratase: EW640_06515.
27. (S)-3-Hydroxybutanoyl-CoA <=> Acetoacetyl-CoA. Reaction R01975. No gene is listed for this step.
28. Acetoacetyl-CoA <=> Acetyl-CoA. 2 Acetyl-CoA <=> CoA + Acetoacetyl-CoA (R00238, EC 2.3.1.16, 2.3.1.9). Catalysed by acetyl-CoA C-acetyltransferase: EW640_01640, EW640_03325, EW640_04680, EW640_09160; acetyl-CoA acyltransferase: EW640_01640, EW640_07480.

[Methionine biosynthesis, aspartate => homoserine => methionine (module M00017, partly present)]
1. L-Aspartate <=> 4-Phospho-L-aspartate. Reaction R00480 (EW640_13340), as in step 1 of module M00016.
2. 4-Phospho-L-aspartate <=> L-Aspartate 4-semialdehyde. Reaction R02291 (EW640_13345), as in step 2 of module M00016.
3. L-Aspartate 4-semialdehyde <=> L-Homoserine. Reaction R01773 (EW640_04790), as in step 3 of module M00018. Alternatively: Reaction R01775 (EW640_04790), as in step 3 of module M00018.
4. L-Homoserine <=> O-Succinyl-L-homoserine. Succinyl-CoA + L-Homoserine <=> CoA + O-Succinyl-L-homoserine (R01777, EC 2.3.1.46). Catalysed by homoserine O-acetyltransferase/O-succinyltransferase: EW640_03310.
5. O-Succinyl-L-homoserine <=> L-Cystathionine. Reaction R03260. No gene is listed for this step.
6. From the product of step 3: L-Homoserine <=> O-Phospho-L-homoserine. Reaction R01771 (thrB), as in step 4 of module M00018.
7. O-Phospho-L-homoserine <=> L-Cystathionine. Reaction R13363. No gene is listed for this step.
8. L-Cystathionine <=> L-Homocysteine. L-Cystathionine + H2O <=> L-Homocysteine + Ammonia + Pyruvate (R01286, EC 4.4.1.13). Catalysed by cysteine-S-conjugate beta-lyase: EW640_14510.
9. L-Homocysteine <=> L-Methionine. 5-Methyltetrahydropteroyltri-L-glutamate + L-Homocysteine <=> Tetrahydropteroyltri-L-glutamate + L-Methionine (R04405, EC 2.1.1.14). Catalysed by 5-methyltetrahydropteroyltriglutamate--homocysteine methyltransferase: EW640_08765, metE (EW640_10745).

[Heme biosynthesis, plants and bacteria, glutamate => heme (module M00121, partly present)]
1. L-Glutamate <=> L-Glutamyl-tRNA(Glu). tRNA(Glu) + L-Glutamate + ATP <=> L-Glutamyl-tRNA(Glu) + Diphosphate + AMP (R05578, EC 6.1.1.17). Catalysed by glutamyl-tRNA synthetase: EW640_00575, EW640_04155.
2. L-Glutamyl-tRNA(Glu) <=> (S)-4-Amino-5-oxopentanoate. L-Glutamyl-tRNA(Glu) + NADPH + H+ <=> (S)-4-Amino-5-oxopentanoate + tRNA(Glu) + NADP+ (R04109, EC 1.2.1.70). Catalysed by glutamyl-tRNA reductase: hemA (EW640_14005).
3. (S)-4-Amino-5-oxopentanoate <=> 5-Aminolevulinate. 5-Aminolevulinate <=> (S)-4-Amino-5-oxopentanoate (R02272, EC 5.4.3.8). Catalysed by glutamate-1-semialdehyde 2,1-aminomutase: hemL (EW640_14025).
4. 5-Aminolevulinate <=> Porphobilinogen. 2 5-Aminolevulinate <=> Porphobilinogen + 2 H2O (R00036, EC 4.2.1.24). Catalysed by porphobilinogen synthase: hemB (EW640_14015).
5. Porphobilinogen <=> Hydroxymethylbilane. Reaction R00084. No gene is listed for this step.
6. Hydroxymethylbilane <=> Uroporphyrinogen III. Hydroxymethylbilane <=> Uroporphyrinogen III + H2O (R03165, EC 4.2.1.75). Catalysed by uroporphyrinogen III methyltransferase / synthase: EW640_14010.
7. Uroporphyrinogen III <=> Coproporphyrinogen III. Uroporphyrinogen III <=> Coproporphyrinogen III + 4 CO2 (R03197, EC 4.1.1.37). Catalysed by uroporphyrinogen decarboxylase: hemE (EW640_02180).
8. Coproporphyrinogen III <=> Protoporphyrinogen IX. Reaction R03220 or R06895. No gene is listed for this step.
9. Protoporphyrinogen IX <=> Protoporphyrin. Protoporphyrinogen IX + 3 Oxygen <=> Protoporphyrin + 3 Hydrogen peroxide (R03222, EC 1.3.3.4). Catalysed by protoporphyrinogen/coproporphyrinogen III oxidase: hemG (EW640_02185).
10. Protoporphyrin <=> Heme. Protoporphyrin + Fe2+ <=> Heme + 2 H+ (R00310, EC 4.98.1.1). Catalysed by protoporphyrin/coproporphyrin ferrochelatase: EW640_02090.

[C5 isoprenoid biosynthesis, non-mevalonate pathway (module M00096, partly present)]
1. D-Glyceraldehyde 3-phosphate + Pyruvate <=> 1-Deoxy-D-xylulose 5-phosphate. Pyruvate + D-Glyceraldehyde 3-phosphate <=> 1-Deoxy-D-xylulose 5-phosphate + CO2 (R05636, EC 2.2.1.7). Catalysed by 1-deoxy-D-xylulose-5-phosphate synthase: dxs (EW640_02150).
2. 1-Deoxy-D-xylulose 5-phosphate <=> 2-C-Methyl-D-erythritol 4-phosphate. 2-C-Methyl-D-erythritol 4-phosphate + NADP+ <=> 1-Deoxy-D-xylulose 5-phosphate + NADPH + H+ (R05688, EC 1.1.1.267). Catalysed by 1-deoxy-D-xylulose-5-phosphate reductoisomerase: EW640_00935.
3. 2-C-Methyl-D-erythritol 4-phosphate <=> 4-(Cytidine 5'-diphospho)-2-C-methyl-D-erythritol. 2-C-Methyl-D-erythritol 4-phosphate + CTP <=> 4-(Cytidine 5'-diphospho)-2-C-methyl-D-erythritol + Diphosphate (R05633, EC 2.7.7.60). Catalysed by 2-C-methyl-D-erythritol 4-phosphate cytidylyltransferase: EW640_08065.
4. 4-(Cytidine 5'-diphospho)-2-C-methyl-D-erythritol <=> 2-Phospho-4-(cytidine 5'-diphospho)-2-C-methyl-D-erythritol. 4-(Cytidine 5'-diphospho)-2-C-methyl-D-erythritol + ATP <=> 2-Phospho-4-(cytidine 5'-diphospho)-2-C-methyl-D-erythritol + ADP (R05634, EC 2.7.1.148). Catalysed by 4-diphosphocytidyl-2-C-methyl-D-erythritol kinase: EW640_06835.
5. 2-Phospho-4-(cytidine 5'-diphospho)-2-C-methyl-D-erythritol <=> 2-C-Methyl-D-erythritol 2,4-cyclodiphosphate. 2-Phospho-4-(cytidine 5'-diphospho)-2-C-methyl-D-erythritol <=> 2-C-Methyl-D-erythritol 2,4-cyclodiphosphate + CMP (R05637, EC 4.6.1.12). Catalysed by 2-C-methyl-D-erythritol 2,4-cyclodiphosphate synthase: EW640_08060.
6. 2-C-Methyl-D-erythritol 2,4-cyclodiphosphate <=> 1-Hydroxy-2-methyl-2-butenyl 4-diphosphate. 2-C-Methyl-D-erythritol 2,4-cyclodiphosphate + 2 Reduced ferredoxin <=> 1-Hydroxy-2-methyl-2-butenyl 4-diphosphate + H2O + 2 Oxidized ferredoxin (R08689, EC 1.17.7.1). Catalysed by (E)-4-hydroxy-3-methylbut-2-enyl-diphosphate synthase: EW640_00960. Alternatively: 1-Hydroxy-2-methyl-2-butenyl 4-diphosphate + H2O + Oxidized flavodoxin <=> 2-C-Methyl-D-erythritol 2,4-cyclodiphosphate + Reduced flavodoxin (R10859, EC 1.17.7.3). Catalysed by (E)-4-hydroxy-3-methylbut-2-enyl-diphosphate synthase: EW640_00960.
7. 1-Hydroxy-2-methyl-2-butenyl 4-diphosphate <=> Isopentenyl diphosphate. 1-Hydroxy-2-methyl-2-butenyl 4-diphosphate + 2 Reduced ferredoxin + 2 H+ <=> Isopentenyl diphosphate + 2 Oxidized ferredoxin + H2O (R05884, EC 1.17.7.4). Catalysed by 4-hydroxy-3-methylbut-2-en-1-yl diphosphate reductase: EW640_05610.
8. Isopentenyl diphosphate <=> Dimethylallyl diphosphate. Reaction R01123. No gene is listed for this step.

[Heme biosynthesis, bacteria, glutamyl-tRNA => coproporphyrin III => heme (module M00926, partly present)]
1. L-Glutamyl-tRNA(Glu) <=> (S)-4-Amino-5-oxopentanoate. Reaction R04109 (hemA), as in step 2 of module M00121.
2. (S)-4-Amino-5-oxopentanoate <=> 5-Aminolevulinate. Reaction R02272 (hemL), as in step 3 of module M00121.
3. 5-Aminolevulinate <=> Porphobilinogen. Reaction R00036 (hemB), as in step 4 of module M00121.
4. Porphobilinogen <=> Hydroxymethylbilane. Reaction R00084. No gene is listed for this step.
5. Hydroxymethylbilane <=> Uroporphyrinogen III. Reaction R03165 (EW640_14010), as in step 6 of module M00121.
6. Uroporphyrinogen III <=> Coproporphyrinogen III. Reaction R03197 (hemE), as in step 7 of module M00121.
7. Coproporphyrinogen III <=> Coproporphyrin III. Coproporphyrinogen III + 3 Oxygen <=> Coproporphyrin III + 3 Hydrogen peroxide (R04178, EC 1.3.3.15). Catalysed by protoporphyrinogen/coproporphyrinogen III oxidase: hemG.
8. Coproporphyrin III <=> Fe-coproporphyrin III. Fe-coproporphyrin III + 2 H+ <=> Coproporphyrin III + Fe2+ (R11329, EC 4.99.1.9). Catalysed by protoporphyrin/coproporphyrin ferrochelatase: EW640_02090.
9. Fe-coproporphyrin III <=> Heme. Fe-coproporphyrin III + 2 Hydrogen peroxide <=> Heme + 2 CO2 + 4 H2O (R11522, EC 1.3.98.5). Catalysed by hydrogen peroxide-dependent heme synthase: EW640_02190.

[Leucine degradation, leucine => acetoacetate + acetyl-CoA (module M00036, partly present)]
1. L-Leucine <=> 4-Methyl-2-oxopentanoate. L-Leucine + 2-Oxoglutarate <=> 4-Methyl-2-oxopentanoate + L-Glutamate (R01090, EC 2.6.1.42). Catalysed by branched-chain amino acid aminotransferase: EW640_00450.
2. 4-Methyl-2-oxopentanoate + Enzyme N6-(lipoyl)lysine => [Dihydrolipoyllysine-residue (2-methylpropanoyl)transferase] S-(3-methylbutanoyl)dihydrolipoyllysine. 4-Methyl-2-oxopentanoate + Thiamin diphosphate <=> 3-Methyl-1-hydroxybutyl-ThPP + CO2 (R07601, EC 1.2.4.4). Catalysed by 2-oxoisovalerate dehydrogenase E1 component subunit alpha: pdhA (EW640_11220); 2-oxoisovalerate dehydrogenase E1 component subunit beta: EW640_09975, EW640_11215. Then: 3-Methyl-1-hydroxybutyl-ThPP + Enzyme N6-(lipoyl)lysine <=> [Dihydrolipoyllysine-residue (2-methylpropanoyl)transferase] S-(3-methylbutanoyl)dihydrolipoyllysine + Thiamin diphosphate (R07602, EC 1.2.4.4). Catalysed by 2-oxoisovalerate dehydrogenase E1 component subunit alpha: pdhA; 2-oxoisovalerate dehydrogenase E1 component subunit beta: EW640_09975, EW640_11215.
3. [Dihydrolipoyllysine-residue (2-methylpropanoyl)transferase] S-(3-methylbutanoyl)dihydrolipoyllysine <=> 3-Methylbutanoyl-CoA + Enzyme N6-(dihydrolipoyl)lysine. 3-Methylbutanoyl-CoA + Enzyme N6-(dihydrolipoyl)lysine <=> CoA + [Dihydrolipoyllysine-residue (2-methylpropanoyl)transferase] S-(3-methylbutanoyl)dihydrolipoyllysine (R04097, EC 2.3.1.168). Catalysed by 2-oxoisovalerate dehydrogenase E2 component (dihydrolipoyl transacylase): EW640_09970, EW640_11210.
4. Enzyme N6-(dihydrolipoyl)lysine <=> Enzyme N6-(lipoyl)lysine. Reaction R07618 (lpdA), as in step 6 of module M00009.
